One subsystem of NparisiiERTm3 (maureencarey/paradigm), a genome-scale metabolic model of an organism or community that the file does not name: 31 reactions and 19 genes.
The model file names no subsystems; reactions are grouped by the subsystem or pathway that their identifiers have in BiGG, VMH, KEGG or MetaCyc, so a group may be only a fragment of its pathway.

1. Erythrose 4-phosphate dehydrogenase, EC 1.2.1.72
   D-Erythrose 4-phosphate + H2O + NAD+ -> 4-Phospho-D-erythronate + 2 H+ + NADH  (cytosol)
   Genes: NEQG_02598-t26_1-p1

2. Glutamyl-tRNA synthetase, EC 6.1.1.24, 6.1.1.17
   ATP + L-Glutamate + TRNA (Glu) -> AMP + L-Glutamyl-tRNA(Glu) + Diphosphate  (cytosol)
   Genes: NEQG_00168-t26_1-p1

3. Glutathione oxidoreductase, EC 1.8.1.7
   Oxidized glutathione + H+ + NADPH -> 2 Reduced glutathione + NADP+  (cytosol)
   Genes: NEQG_01958-t26_1-p1

4. Molybdopterin synthase sulfurylase
   ATP + H+ + MoaD Protein with carboxylate -> MoaD Protein with bound AMP + Diphosphate  (cytosol)
   Genes: NEQG_01248-t26_1-p1

5. MoaD sulfuration (nadh, assumed)
   IscS with bound sulfur + MoaD Protein with bound AMP + NADH -> AMP + IscS sulfur acceptor protein + MoaD Protein with thiocarboxylate + NAD+  (cytosol)
   Genes: NEQG_01876-t26_1-p1

6. ISC Cysteine desulfuration
   L-Cysteine + IscS sulfur acceptor protein -> L-Alanine + IscS with bound sulfur  (cytosol)
   Genes: NEQG_01876-t26_1-p1

7. 8-amino-7-oxononanoate synthase, EC 2.3.1.47
   L-Alanine + Pimeloyl-[acyl-carrier protein] -> 8-Amino-7-oxononanoate + Acyl carrier protein + CO2  (cytosol)
   Genes: NEQG_00482-t26_1-p1

8. 8-amino-7-oxononanoate synthase, EC 2.3.1.47
   L-Alanine + H+ + Pimeloyl-CoA -> 8-Amino-7-oxononanoate + CO2 + CoA  (cytosol)
   Genes: NEQG_00482-t26_1-p1 or NEQG_02023-t26_1-p1

9. Alanine transaminase
   L-Alanine + Pyridoxal 5'-phosphate -> Pyridoxamine 5'-phosphate + Pyruvate  (cytosol)
   Genes: NEQG_01970-t26_1-p1

10. ISC [2Fe-2S] Synthesis
   FADH2 + 2 Fe2+ + 2 IscS with bound sulfur + IscU scaffold protein -> FAD + 6 H+ + 2 IscS sulfur acceptor protein + IscU with bound [2Fe-2S] cluster  (cytosol)
   Genes: (NEQG_01327-t26_1-p1 and NEQG_01876-t26_1-p1) or NEQG_01327-t26_1-p1 or NEQG_01876-t26_1-p1

11. ISC [2Fe-2S] Synthesis II
   FADH2 + 2 Fe2+ + 2 IscS with bound sulfur + IscU with bound [2Fe-2S] cluster -> FAD + 6 H+ + 2 IscS sulfur acceptor protein + IscU with two bound [2Fe-2S] clusters  (cytosol)
   Genes: (NEQG_01327-t26_1-p1 and NEQG_01876-t26_1-p1) or NEQG_01327-t26_1-p1 or NEQG_01876-t26_1-p1

12. ISC [4Fe-4S] Reduction
   FADH2 + 2 H+ + IscU with two bound [2Fe-2S] clusters -> FAD + IscU with bound [4Fe-4S] cluster  (cytosol)
   Genes: NEQG_01327-t26_1-p1

13. ISC [4Fe-4S] Transfer
   4 H+ + IscU with bound [4Fe-4S] cluster -> [4Fe-4S] iron-sulfur cluster + IscU scaffold protein  (cytosol)
   Genes: NEQG_01327-t26_1-p1

14. ISC [2Fe-2S] regeneration
   [2Fe-1S] desulfurated iron-sulfur cluster + IscS with bound sulfur + IscU scaffold protein -> 4 H+ + IscS sulfur acceptor protein + IscU with bound [2Fe-2S] cluster  (cytosol)
   Genes: (NEQG_01327-t26_1-p1 and NEQG_01876-t26_1-p1) or NEQG_01327-t26_1-p1 or NEQG_01876-t26_1-p1

15. ISC [2Fe-2S] Transfer
   4 H+ + IscU with bound [2Fe-2S] cluster -> [2Fe-2S] iron-sulfur cluster + IscU scaffold protein  (cytosol)
   Genes: NEQG_01327-t26_1-p1

16. Thiazole phosphate synthesis
   ATP + Dehydroglycine + 1-deoxy-D-xylulose 5-phosphate + H+ + IscS with bound sulfur + NADPH -> 4-Methyl-5-(2-phosphoethyl)-thiazole + AMP + CO2 + 2 H2O + IscS sulfur acceptor protein + NADP+ + Diphosphate  (cytosol)
   Genes: NEQG_01248-t26_1-p1 or NEQG_01876-t26_1-p1

17. NAD kinase, EC 2.7.1.23
   ATP + NAD+ -> ADP + H+ + NADP+  (cytosol)
   Genes: NEQG_01946-t26_1-p1

18. Pantothenate synthase, EC 6.3.2.1
   Beta-Alanine + ATP + (R)-Pantoate -> AMP + H+ + (R)-Pantothenate + Diphosphate  (cytosol)
   Genes: NEQG_00069-t26_1-p1

19. Thiazole phosphate synthesis
   ATP + L-Cysteine + 1-deoxy-D-xylulose 5-phosphate + L-Tyrosine -> 4-Hydroxy-benzyl alcohol + 4-Methyl-5-(2-phosphoethyl)-thiazole + L-Alanine + AMP + CO2 + H2O + H+ + Diphosphate  (cytosol)
   Genes: NEQG_01248-t26_1-p1 or NEQG_01876-t26_1-p1

20. Flavin reductase, EC 1.5.1.41, 1.5.1.30
   H+ + NADPH + Riboflavin -> NADP+ + Reduced riboflavin  (cytosol)
   Genes: NEQG_01739-t26_1-p1

21. FMN reductase, EC 1.5.1.39, 1.5.1.-, 1.5.1.38
   FMN + H+ + NADPH -> Reduced FMN + NADP+  (cytosol)
   Genes: NEQG_01739-t26_1-p1

22. D-alanine transaminase
   D-Alanine + Pyridoxal 5'-phosphate -> Pyridoxamine 5'-phosphate + Pyruvate  (cytosol)
   Genes: NEQG_01970-t26_1-p1

23. Dihydrofolate reductase, EC 1.5.1.3
   7,8-Dihydrofolate + H+ + NADPH -> NADP+ + 5,6,7,8-Tetrahydrofolate  (cytosol)
   Genes: NEQG_00636-t26_1-p1 or NEQG_00918-t26_1-p1

24. FAD reductase, EC 1.5.1.45, 1.5.1.30
   FAD + H+ + NADPH -> FADH2 + NADP+  (cytosol)
   Genes: NEQG_01739-t26_1-p1

25. Gamma-glutamylcysteine synthetase, EC 6.3.2.2
   ATP + L-Cysteine + L-Glutamate -> ADP + Gamma-L-Glutamyl-L-cysteine + H+ + Phosphate  (cytosol)
   Genes: NEQG_00631-t26_1-p1

26. Geranyltranstransferase, EC 2.5.1.10
   Geranyl diphosphate + Isopentenyl diphosphate -> Farnesyl diphosphate + Diphosphate  (cytosol)
   Genes: NEQG_01474-t26_1-p1

27. Undecaprenyl diphosphate synthase, EC 2.5.1.31
   Farnesyl diphosphate + 8 Isopentenyl diphosphate -> 8 Diphosphate + Undecaprenyl diphosphate  (cytosol)
   Genes: NEQG_01474-t26_1-p1

28. 2-Octaprenylphenol hydroxylase
   2-Octaprenylphenol + 0.5 O2 -> 2-Octaprenyl-6-hydroxyphenol  (cytosol)
   Genes: NEQG_02044-t26_1-p1

29. Dihydroneopterin triphosphate pyrophosphatase, EC 3.6.1.67
   2-Amino-4-hydroxy-6-(erythro-1,2,3-trihydroxypropyl)dihydropteridine triphosphate + H2O -> Dihydroneopterin monophosphate + H+ + Diphosphate  (cytosol)
   Genes: NEQG_02098-t26_1-p1

30. Dihydroneopterin monophosphate dephosphorylase, EC 3.6.1.-
   Dihydroneopterin monophosphate + H2O -> Dihydroneopterin + Phosphate  (cytosol)
   Genes: NEQG_02098-t26_1-p1

31. O-succinylbenzoate-CoA ligase, EC 6.2.1.26
   ATP + CoA + O-Succinylbenzoate -> AMP + Diphosphate + O-Succinylbenzoyl-CoA  (cytosol)
   Genes: NEQG_01943-t26_1-p1

Subsystem: Cofactor and Prosthetic Group Biosynthesis